Path2Models BMID000000141888: Tryptophan metabolism
Organism: Acidimicrobium ferrooxidans (strain DSM 10331 / JCM 15462 / NBRC 103882 / ICP)
8 reactions and 24 genes.
The model assigns no subsystems; reactions are grouped by the KEGG pathway of their KEGG reaction, so a group may be only a fragment of its pathway. Arrows are two-way because the pipeline did not curate directions.

1. (S)-3-Hydroxybutanoyl-CoA hydro-lyase (MNXR1863_i), EC 4.2.1.-, 4.2.1.116, 4.2.1.17, 4.2.1.55
   H2O + crotonoyl-CoA(4-) <=> (S)-3-hydroxybutanoyl-CoA(4-)  (intracellular)
   Genes: Afer_0289 or MetaCyc_GHMR_97_MONOMER or MetaCyc_GHMR_298_MONOMER or MetaCyc_GHMR_570_MONOMER or MetaCyc_GHMR_597_MONOMER or MetaCyc_GHMR_1048_MONOMER or MetaCyc_GHMR_1403_MONOMER or MetaCyc_GHMR_1404_MONOMER or MetaCyc_GHMR_1526_MONOMER or MetaCyc_GHMR_1821_MONOMER

2. (S)-3-Hydroxybutanoyl-CoA:NAD+ oxidoreductase (MNXR2899_i), EC 1.1.1.157, 1.1.1.211, 1.1.1.35
   H(+) + NADH(2-) + acetoacetyl-CoA(4-) <=> (S)-3-hydroxybutanoyl-CoA(4-) + NAD(+)  (intracellular)
   Genes: Afer_0222 or Afer_1375 or Afer_1527

3. 2-oxoadipate dehydrogenase complex (MNXR103_i), EC 1.2.1.52, 1.2.4.2, 1.8.1.4, 2.3.1.61
   CoA + 2-oxoadipate(2-) + NAD(+) <=> NADH(2-) + CO(2) + glutaryl-CoA(5-)  (intracellular)
   Genes: Afer_1732

4. Acetyl-CoA:acetyl-CoA C-acetyltransferase (MNXR341_i), EC 2.3.1.16, 2.3.1.9
   CoA + acetoacetyl-CoA(4-) <=> 2 acetyl-CoA(4-)  (intracellular)
   Genes: Afer_0106 or Afer_0261

5. Indole-3-acetamide amidohydrolase (MNXR55042_i), EC 3.5.1.4
   H2O + indole-3-acetamide <=> NH4(+) + indole-3-acetate  (intracellular)
   Genes: Afer_0232 or Afer_1194 or MetaCyc_GHMR_1218_MONOMER or MetaCyc_GHMR_1490_MONOMER or MetaCyc_GHMR_239_MONOMER or MetaCyc_GHMR_1589_MONOMER

6. 3-Indoleacetonitrile aminohydrolase (MNXR3912_i), EC 3.5.5.1
   H(+) + indole-3-acetonitrile + 2 H2O <=> H(+) + NH4(+) + indole-3-acetate  (intracellular)
   Genes: MetaCyc_GHMR_1942_MONOMER

7. R02670 (MNXR46091_i), EC 1.11.1.21, 1.11.1.6
   2 H(+) + 2 hydrogen peroxide + 2 superoxide + Cinnavalininate <=> 2 3-hydroxyanthranilate + 4 dioxygen  (intracellular)
   Genes: Afer_0295

8. R04293 (MNXR4558_i)
   H2O + quinolinate(2-) <=> cis,cis-2-amino-3-(3-oxoprop-1-enyl)but-2-enedioate  (intracellular)

Genes: Afer_0289, MetaCyc_GHMR_97_MONOMER, MetaCyc_GHMR_298_MONOMER, MetaCyc_GHMR_570_MONOMER, MetaCyc_GHMR_597_MONOMER, MetaCyc_GHMR_1048_MONOMER, MetaCyc_GHMR_1403_MONOMER, MetaCyc_GHMR_1404_MONOMER, MetaCyc_GHMR_1526_MONOMER, MetaCyc_GHMR_1821_MONOMER, Afer_0106, Afer_0261, Afer_1732, Afer_0232, Afer_1194, MetaCyc_GHMR_1218_MONOMER, MetaCyc_GHMR_1490_MONOMER, MetaCyc_GHMR_239_MONOMER, MetaCyc_GHMR_1589_MONOMER, Afer_0295, Afer_0222, Afer_1375, Afer_1527, MetaCyc_GHMR_1942_MONOMER